# Bacterial secretion system - Eubacterium siraeum 70/3
KEGG pathway esu03070
Organism: Eubacterium siraeum 70/3 (Prokaryotes > Bacteria > Clostridia > unclassified Oscillospiraceae)
Projected from a reference pathway through KEGG orthologs, so not all of it need apply to this organism.
Class: Environmental Information Processing > Membrane transport

[Genes]
* EUS_28180: protein-export membrane protein SecF [K03074]
* EUS_08880: preprotein translocase, SecE subunit, bacterial [K03073]
* EUS_18380: protein translocase, SecG subunit [K03075]
* EUS_27810: protein translocase subunit secY/sec61 alpha [K03076]
* EUS_26610: preprotein translocase, YajC subunit [K03210]
* EUS_19030: membrane protein insertase, YidC/Oxa1 family, C-terminal domain [K03217]
* EUS_25260: Preprotein translocase subunit SecA (ATPase, RNA helicase) [K03070; EC 7.4.2.8]
* EUS_05850: signal recognition particle-docking protein FtsY [K03110]
* EUS_03970: signal recognition particle subunit FFH/SRP54 (srp54) [K03106; EC 3.6.5.4]
* EUS_02890: Type IV secretory pathway, VirD4 components [K03205; EC 7.4.2.8]
* EUS_13290: Type IV secretory pathway, VirD4 components [K03205; EC 7.4.2.8]
* EUS_16410: Type IV secretory pathway, VirD4 components [K03205; EC 7.4.2.8]
